Pantoea.dispersa_3_model (LanCong07/maize): Transport, Outer Membrane Porin
Organism: Pantoea dispersa
19 reactions.
The model file names no subsystems; reactions are grouped by the subsystem or pathway that their identifiers have in BiGG, VMH, KEGG or MetaCyc, so a group may be only a fragment of its pathway.

1. CO2 transport via diffusion (extracellular to periplasm) (CO2tex)
   CO2 [extracellular space] <=> CO2 [periplasm]
   Genes: none (spontaneous)

2. H2O transport via diffusion (extracellular to periplasm) (H2Otex)
   H2O [extracellular space] <=> H2O [periplasm]
   Genes: none (spontaneous)

Boundary reactions, extracellular space, both ways: L-alanine-D-glutamate-meso-2,6-diaminoheptanedioate; L-alanine-D-glutamate-meso-2,6-diaminoheptanedioate-D-alanine; Aminoimidazole-riboside; D-Alanyl-D-alanine; N-Acetyl-D-glucosamine(anhydrous)N-Acetylmuramic acid; Cys Gly; Chloramphenicol; D-Alanine; Doxorubicin; Fusidic acid; Indole; Potassium; D-Methionine; L-Methionine; D-Mannitol; Nitrite; Tetracycline.